Galactose metabolism in Enterococcus faecium EnGen0308
Subsystem of AGORA2 Enterococcus faecium EnGen0308, a genome-scale metabolic model of Enterococcus faecium EnGen0308, version 2.01. It holds 8 reactions and 18 genes.

reaction | equation | compartment | EC | gene rule | PMID
GAL6PI: galactose-6-phosphate isomerase | 6-Phospho-D-galactose ⇌ D-Tagatose 6-phosphate | cytosol | 5.3.1.26 | araA or UK5_RS05685 | -
LACZ: b-galactosidase | Water + Lactose → D-Galactose + D-glucose | cytosol | 3.2.1.23 | (WP_002326949.1 or UK5_RS09055) or (WP_010721101.1 or UK5_RS09050) | -
GALK: Galactokinase | ATP + D-Galactose → ADP + D-galactopyranose 1-phosphate + proton | cytosol | 2.7.1.6 | E6A31_RS02120 or UK5_RS12175 | -
GALT: Galactose-1-Phosphate Uridylyltransferase | D-galactopyranose 1-phosphate + proton + UTP ⇌ Diphosphate + UDP-D-galactose(2-) | cytosol | 2.7.7.10, 2.7.7.64 | UK5_RS09530 or WP_002288451.1 | -
UDPG4E: UDPglucose 4-Epimerase | UDPglucose ⇌ UDP-D-galactose(2-) | cytosol | 5.1.3.2 | WP_002299699.1 or UK5_RS04025 or UK5_RS09535 | -
UGLT: UDPglucose-Hexose-1-Phosphate Uridylyltransferase | D-galactopyranose 1-phosphate + UDPglucose ⇌ D-Glucose 1-phosphate + UDP-D-galactose(2-) | cytosol | 2.7.7.12 | - | -
GALU: UTP-Glucose-1-Phosphate Uridylyltransferase | D-Glucose 1-phosphate + proton + UTP ⇌ Diphosphate + UDPglucose | cytosol | 2.7.7.9 | WP_002328180.1 or UK5_RS06165 or galU or UK5_RS10615 | -
LHAH: 1,4-Lactone hydroxyacylhydrolase | 1,4-Lactone + Water ⇌ 4-Hydroxyacid + proton | cytosol | - | pth | -